Gut microbiome atlas model msp_0399: Phenylalanine metabolism
Organism: Faecalibacterium prausnitzii 5 (metagenomic species pangenome msp_0399)
6 reactions.
The model file names no subsystems; reactions are grouped by the subsystem or pathway that their identifiers have in BiGG, VMH, KEGG or MetaCyc, so a group may be only a fragment of its pathway.

1. acetaldehyde:NAD+ oxidoreductase (CoA-acetylating) (rxn00171), EC 1.2.1.10
   NAD + CoA + Acetaldehyde -> NADH + Acetyl-CoA + H+  (cytosol)

2. L-Phenylalanine:2-oxoglutarate aminotransferase (rxn00493), EC 2.6.1.1, 2.6.1.1, 2.6.1.9, 2.6.1.5, 2.6.1.57, 2.6.1.58, 2.6.1.9
   2-Oxoglutarate + L-Phenylalanine <-> L-Glutamate + Phenylpyruvate  (cytosol)

3. N-Benzoylglycine amidohydrolase (rxn01037), EC 3.5.1.32
   H2O + Hippurate <-> Glycine + Benzoate  (cytosol)

4. Phenylpropanoate:NAD+ delta2-oxidoreductase (rxn01610), EC 1.3.1.31
   NADH + H+ + (E)-Cinnamate -> NAD + Phenylpropanoate  (cytosol)

5. 2-phenylacetamide amidohydrolase (rxn01843), EC 3.5.1.4
   H2O + H+ + 2-Phenylacetamide <-> NH3 + PACT  (cytosol)

6. (S)-3-hydroxyacyl-CoA:NAD+ oxidoreductase (rxn04750), EC 1.1.1.35
   NADH + H+ + 3-Oxoadipyl-CoA -> NAD + (3S)-3-Hydroxyadipyl-CoA  (cytosol)